# Cardiolipin Biosynthesis CL(12:0/21:0/23:0/25:0) (SMP0618367)

Organism: Rattus norvegicus
Category: Metabolite Pathway / Metabolic
Propagated by homology from SMP0191562

## Description
Cardiolipin (CL) is an important component of the inner mitochondrial membrane where it constitutes about 20% of the total lipid composition. It is essential for the optimal function of numerous enzymes that are involved in mitochondrial energy metabolism (Wikipedia). Cardiolipin biosynthesis occurs mainly in the mitochondria, but there also exists an alternative synthesis route for CDP-diacylglycerol that takes place in the endoplasmic reticulum. This second route may supplement this pathway. All membrane-localized enzymes are coloured dark green in the image. First, dihydroxyacetone phosphate (or glycerone phosphate) from glycolysis is used by the cytosolic enzyme glycerol-3-phosphate dehydrogenase [NAD(+)] to synthesize sn-glycerol 3-phosphate. Second, the mitochondrial outer membrane enzyme glycerol-3-phosphate acyltransferase esterifies an acyl-group to the sn-1 position of sn-glycerol 3-phosphate to form 1-acyl-sn-glycerol 3-phosphate (lysophosphatidic acid or LPA). Third, the enzyme 1-acyl-sn-glycerol-3-phosphate acyltransferase converts LPA into phosphatidic acid (PA or 1,2-diacyl-sn-glycerol 3-phosphate) by esterifying an acyl-group to the sn-2 position of the glycerol backbone. PA is then transferred to the inner mitochondrial membrane to continue cardiolipin synthesis. Fourth, magnesium-dependent phosphatidate cytidylyltransferase catalyzes the conversion of PA into CDP-diacylglycerol. Fifth, CDP-diacylglycerol--glycerol-3-phosphate 3-phosphatidyltransferase synthesizes phosphatidylglycerophosphate (PGP). Sixth, phosphatidylglycerophosphatase and protein-tyrosine phosphatase dephosphorylates PGP to form phosphatidylglycerol (PG). Last, cardiolipin synthase catalyzes the synthesis of cardiolipin by transferring a phosphatidyl group from a second CDP-diacylglycerol to PG. It requires a divalent metal cation cofactor.

## References
PMID 15057822, PMID 22673903, PMID 15489334, PMID 15632090